Benzoxazinoid biosynthesis in Chlamydia trachomatis L2/434/Bu(f)
Subsystem of Path2Models BMID000000142811, a genome-scale metabolic model of Chlamydia trachomatis L2/434/Bu(f). It holds 1 reaction and 1 gene.
The model assigns no subsystems; reactions are grouped by the KEGG pathway of their KEGG reaction, so a group may be only a fragment of its pathway. Arrows are two-way because the pipeline did not curate directions.

1. (1S,2R)-1-C-(indol-3-yl)glycerol 3-phosphate D-glyceraldehyde-3-phosphate-lyase (MNXR5141_i), EC 4.1.2.8, 4.2.1.20
   indole + D-glyceraldehyde 3-phosphate ⇌ (1S,2R)-1-C-(indol-3-yl)glycerol 3-phosphate(2-)  (intracellular)
   Genes: MetaCyc_GJU4_176_MONOMER